AGORA2 Moraxella catarrhalis BC7: Phenylalanine metabolism
Organism: Moraxella catarrhalis BC7
12 reactions and 14 genes.
Reactions are grouped by the subsystem they have in other AGORA2 strains.

reaction | equation | compartment | EC | gene rule | PMID
3-deoxy-D-arabino-heptulosonate 7-phosphate synthetase | D-Erythrose 4-phosphate + Water + Phosphoenolpyruvate → 2-Dehydro-3-deoxy-D-arabino-heptonate 7-phosphate + hydrogenphosphate | cytoplasm | 4.1.2.15 | unknown gene and E9S_RS03620 and unknown gene | -
3-dehydroquinate synthase | 2-Dehydro-3-deoxy-D-arabino-heptonate 7-phosphate → 3-Dehydroquinate + hydrogenphosphate | cytoplasm | 4.2.3.4 | E9S_RS07275 or aroB [WP_003657652.1] | -
3-dehydroquinate dehydratase, irreversible | 3-Dehydroquinate → 3-Dehydroshikimate + Water | cytoplasm | 4.2.1.10 | E9S_RS03905 or WP_003657890.1 | -
shikimate dehydrogenase | 3-Dehydroshikimate + proton + Nicotinamide adenine dinucleotide phosphate - reduced ⇌ Nicotinamide adenine dinucleotide phosphate + Shikimate | cytoplasm | 1.1.1.25 | E9S_RS08530 or WP_003663700.1 | -
shikimate kinase | ATP + Shikimate → ADP + proton + Shikimate 5-phosphate | cytoplasm | 2.7.1.71 | 857575.3.1638_1.peg | -
3-phosphoshikimate 1-carboxyvinyltransferase | Phosphoenolpyruvate + Shikimate 5-phosphate ⇌ 5-O-(1-Carboxyvinyl)-3-phosphoshikimate + hydrogenphosphate | cytoplasm | 2.5.1.19 | 857575.3.1100_23.peg | -
chorismate synthase | 5-O-(1-Carboxyvinyl)-3-phosphoshikimate → chorismate + hydrogenphosphate | cytoplasm | 4.2.3.5 | 857575.3.827.peg | -
chorismate mutase | chorismate → Prephenate | cytoplasm | 5.4.99.5 | 857575.3.1101_10_13.peg | -
L-arogenate:2-oxoglutarate aminotransferase | L-Arogenate + Oxaloacetate ⇌ L-aspartate + Prephenate | cytoplasm | 2.6.1.57 | 857575.3.1304_20.peg | -
prephenate dehydratase | proton + Prephenate → Carbon dioxide + Water + keto-phenylpyruvate | cytoplasm | 4.2.1.51 | 857575.3.1101_10_13.peg | -
Phenylalanine Transaminase | 2-Oxoglutarate + L-phenylalanine ⇌ L-glutamate + keto-phenylpyruvate | cytoplasm | 2.6.1.1, 2.6.1.42, 2.6.1.5, 2.6.1.57, 2.6.1.58, 2.6.1.9 | 857575.3.1304_20.peg | -
L-Phenylalanine ammonia-lyase | L-phenylalanine ⇌ trans-Cinnamate + Ammonium | cytoplasm | - | WP_003669337.1 or E9S_RS02970 | -